A KEGG organism pathway
Organism: Geobacillus zalihae (Prokaryotes > Bacteria > Bacilli > Geobacillus) (part 5 of 8)
Projected from a reference pathway through KEGG orthologs, so not all of it need apply to this organism.

## Reaction sequence 66 (genes listed for only part of it)
7. Precorrin 6X <=> Precorrin 6Y. Precorrin 6Y + NADP+ <=> Precorrin 6X + NADPH + H+ (R05150, EC 1.3.1.54). Catalysed by precorrin-6A/cobalt-precorrin-6A reductase: cobK.
8. Precorrin 6Y <=> Precorrin 8X. 2 S-Adenosyl-L-methionine + Precorrin 6Y <=> 2 S-Adenosyl-L-homocysteine + Precorrin 8X + CO2 (R05149, EC 2.1.1.132). Catalysed by precorrin-6B C5,15-methyltransferase / cobalt-precorrin-6B C5,C15-methyltransferase: IC807_05160.
9. Precorrin 8X <=> Hydrogenobyrinate (R05177, EC 5.4.99.61). Catalysed by precorrin-8X/cobalt-precorrin-8 methylmutase: IC807_05170.
10. Hydrogenobyrinate <=> Hydrogenobyrinate a,c diamide. Hydrogenobyrinate + 2 L-Glutamine + 2 ATP + 2 H2O <=> Hydrogenobyrinate a,c diamide + 2 Orthophosphate + 2 L-Glutamate + 2 ADP (R05224, EC 6.3.5.9). Catalysed by cobyrinic acid a,c-diamide synthase: IC807_05140.
11. Hydrogenobyrinate a,c diamide <=> Cob(II)yrinate a,c diamide. Reaction R05227. No gene is listed for this step.

## Reaction sequence 67 (genes listed for only part of it)
1. Oxaloacetate + Propanoyl-CoA <=> 2-Methylcitrate. 2-Methylcitrate + CoA <=> Propanoyl-CoA + Oxaloacetate + H2O (R00931, EC 2.3.3.5). Catalysed by 2-methylcitrate synthase: citZ.
2. 2-Methylcitrate <=> 2-Methyl-trans-aconitate. Reaction R11263. No gene is listed for this step.
3. 2-Methyl-trans-aconitate <=> (Z)-But-2-ene-1,2,3-tricarboxylate. Reaction R11264. No gene is listed for this step.
4. (Z)-But-2-ene-1,2,3-tricarboxylate <=> (2S,3R)-3-Hydroxybutane-1,2,3-tricarboxylate. (2S,3R)-3-Hydroxybutane-1,2,3-tricarboxylate <=> (Z)-But-2-ene-1,2,3-tricarboxylate + H2O (R04425, EC 4.2.1.99). Catalysed by aconitate hydratase A / 2-methylisocitrate dehydratase: acnA.
5. (2S,3R)-3-Hydroxybutane-1,2,3-tricarboxylate <=> Succinate. (2S,3R)-3-Hydroxybutane-1,2,3-tricarboxylate <=> Pyruvate + Succinate (R00409, EC 4.1.3.30). Catalysed by isocitrate/methylisocitrate lyase: aceA.
6. Succinate <=> Fumarate. Reaction R02164 (sdhA, sdhB, IC807_09505), as in step 8 of reaction sequence 3.
7. Fumarate <=> (S)-Malate. Reaction R01082 (IC807_15810, fumC), as in step 9 of reaction sequence 3.
8. (S)-Malate <=> Oxaloacetate. Reaction R00342 (mdh), as in step 10 of reaction sequence 3. Alternatively: Reaction R00361 (IC807_02795), as in step 10 of reaction sequence 3.

## Reaction sequence 68
1. Chorismate <=> Anthranilate. Chorismate + Ammonia <=> Anthranilate + Pyruvate + H2O (R00985, EC 4.1.3.27). Catalysed by anthranilate synthase component I: IC807_07175. Alternatively: Chorismate + L-Glutamine <=> Anthranilate + Pyruvate + L-Glutamate (R00986, EC 4.1.3.27). Catalysed by anthranilate synthase component I: IC807_07175.
2. Anthranilate <=> N-(5-Phospho-D-ribosyl)anthranilate. N-(5-Phospho-D-ribosyl)anthranilate + Diphosphate <=> Anthranilate + 5-Phospho-alpha-D-ribose 1-diphosphate (R01073, EC 2.4.2.18). Catalysed by anthranilate phosphoribosyltransferase: trpD (IC807_07170).
3. N-(5-Phospho-D-ribosyl)anthranilate <=> 1-(2-Carboxyphenylamino)-1-deoxy-D-ribulose 5-phosphate (R03509, EC 5.3.1.24). Catalysed by phosphoribosylanthranilate isomerase: IC807_07160.
4. 1-(2-Carboxyphenylamino)-1-deoxy-D-ribulose 5-phosphate <=> Indoleglycerol phosphate. 1-(2-Carboxyphenylamino)-1-deoxy-D-ribulose 5-phosphate <=> Indoleglycerol phosphate + CO2 + H2O (R03508, EC 4.1.1.48). Catalysed by indole-3-glycerol phosphate synthase: trpC (IC807_07165).
5. Indoleglycerol phosphate <=> L-Tryptophan. L-Serine + Indoleglycerol phosphate <=> L-Tryptophan + D-Glyceraldehyde 3-phosphate + H2O (R02722, EC 4.2.1.20). Catalysed by tryptophan synthase alpha chain: IC807_07150; tryptophan synthase beta chain: trpB (IC807_06495), trpB (IC807_07155).

## Reaction sequence 69
1. L-Glutamine <=> Carbamoyl phosphate. 2 ATP + L-Glutamine + HCO3- + H2O <=> 2 ADP + Orthophosphate + L-Glutamate + Carbamoyl phosphate (R00575, EC 6.3.5.5). Catalysed by carbamoyl-phosphate synthase large subunit: carB (IC807_01385), IC807_17610; carbamoyl-phosphate synthase small subunit: carA (IC807_01380), IC807_17605.
2. Carbamoyl phosphate <=> N-Carbamoyl-L-aspartate. Carbamoyl phosphate + L-Aspartate <=> Orthophosphate + N-Carbamoyl-L-aspartate (R01397, EC 2.1.3.2). Catalysed by aspartate carbamoyltransferase catalytic subunit: IC807_01370.
3. N-Carbamoyl-L-aspartate <=> (S)-Dihydroorotate. (S)-Dihydroorotate + H2O <=> N-Carbamoyl-L-aspartate (R01993, EC 3.5.2.3). Catalysed by dihydroorotase: IC807_01375.
4. (S)-Dihydroorotate <=> Orotate. (S)-Dihydroorotate + NAD+ <=> Orotate + H+ + NADH (R01869, EC 1.3.1.14). Catalysed by dihydroorotate dehydrogenase electron transfer subunit: IC807_01390; dihydroorotate dehydrogenase (NAD+) catalytic subunit: IC807_01395.
5. Orotate + 5-Phospho-alpha-D-ribose 1-diphosphate <=> Orotidine 5'-phosphate. Orotidine 5'-phosphate + Diphosphate <=> Orotate + 5-Phospho-alpha-D-ribose 1-diphosphate (R01870, EC 2.4.2.10). Catalysed by orotate phosphoribosyltransferase: IC807_01405.
6. Orotidine 5'-phosphate <=> UMP. Orotidine 5'-phosphate <=> UMP + CO2 (R00965, EC 4.1.1.23). Catalysed by orotidine-5'-phosphate decarboxylase: pyrF (IC807_01400).

## Reaction sequence 70 (genes listed for only part of it)
1. D-Gluconic acid <=> 2-Dehydro-3-deoxy-D-gluconate. Reaction R01538. No gene is listed for this step.
2. 2-Dehydro-3-deoxy-D-gluconate <=> 2-Dehydro-3-deoxy-6-phospho-D-gluconate. ATP + 2-Dehydro-3-deoxy-D-gluconate <=> ADP + 2-Dehydro-3-deoxy-6-phospho-D-gluconate (R01541, EC 2.7.1.45). Catalysed by 2-dehydro-3-deoxygluconokinase: IC807_05605.
3. 2-Dehydro-3-deoxy-6-phospho-D-gluconate <=> D-Glyceraldehyde 3-phosphate + Pyruvate (R05605, EC 4.1.2.14). Catalysed by 2-dehydro-3-deoxyphosphogluconate aldolase / (4S)-4-hydroxy-2-oxoglutarate aldolase: IC807_05600.
4. D-Glyceraldehyde 3-phosphate <=> 3-Phospho-D-glyceroyl phosphate. Reaction R01061 (gap, IC807_09850), as in step 6 of reaction sequence 8. Alternatively: Reaction R01063 (IC807_09850), as in step 6 of reaction sequence 8.
5. 3-Phospho-D-glyceroyl phosphate <=> 3-Phospho-D-glycerate. Reaction R01512 (IC807_11390), as in step 7 of reaction sequence 8.

## Reaction sequence 71 (genes listed for only part of it)
1. UDP <=> dUDP. Reaction R02018 (IC807_00340, IC807_08255, IC807_00345, IC807_10040), as in step 7 of reaction sequence 17.
2. dUDP <=> dUTP. Reaction R02331 (ndk), as in step 8 of reaction sequence 17.
3. dUTP <=> dUMP. Reaction R02100. No gene is listed for this step.
4. dUMP <=> dTMP. dUMP + 5,10-Methylenetetrahydrofolate <=> Dihydrofolate + dTMP (R02101, EC 2.1.1.45). Catalysed by thymidylate synthase: thyA (IC807_05040).
5. dTMP <=> dTDP. ATP + dTMP <=> ADP + dTDP (R02094, EC 2.7.4.9). Catalysed by dTMP kinase: IC807_13650.
6. dTDP <=> dTTP. ATP + dTDP <=> ADP + dTTP (R02093, EC 2.7.4.6). Catalysed by nucleoside-diphosphate kinase: ndk.

## Reaction sequence 72 (genes listed for only part of it)
1. D-Glucuronate <=> D-Fructuronate (R01482, EC 5.3.1.12). Catalysed by glucuronate isomerase: uxaC (IC807_05590).
2. D-Fructuronate <=> D-Mannonate. Reaction R02454. No gene is listed for this step.
3. D-Mannonate <=> 2-Dehydro-3-deoxy-D-gluconate. D-Mannonate <=> 2-Dehydro-3-deoxy-D-gluconate + H2O (R05606, EC 4.2.1.8). Catalysed by mannonate dehydratase: IC807_02870, uxuA (IC807_05585).
4. 2-Dehydro-3-deoxy-D-gluconate <=> 2-Dehydro-3-deoxy-6-phospho-D-gluconate. Reaction R01541 (IC807_05605), as in step 2 of reaction sequence 70.
5. 2-Dehydro-3-deoxy-6-phospho-D-gluconate <=> Pyruvate + D-Glyceraldehyde 3-phosphate. Reaction R05605 (IC807_05600), as in step 3 of reaction sequence 70.

## Reaction sequence 73 (genes listed for only part of it)
1. AMP <=> IMP. Reaction R00181. No gene is listed for this step.
2. IMP <=> Inosine. IMP + H2O <=> Inosine + Orthophosphate (R01126, EC 3.1.3.5). Catalysed by 5'-nucleotidase: IC807_04980.
3. From the substrate of step 1: AMP <=> Adenosine. AMP + H2O <=> Adenosine + Orthophosphate (R00183, EC 3.1.3.5). Catalysed by 5'-nucleotidase: IC807_04980.
4. Adenosine <=> Inosine. Adenosine + H2O <=> Inosine + Ammonia (R01560, EC 3.5.4.4). Catalysed by purine-nucleoside/S-methyl-5'-thioadenosine phosphorylase / adenosine deaminase: pgeF.
5. Inosine <=> Hypoxanthine. Inosine + Orthophosphate <=> Hypoxanthine + alpha-D-Ribose 1-phosphate (R01863, EC 2.4.2.1). Catalysed by purine-nucleoside phosphorylase: IC807_07675; purine-nucleoside phosphorylase: deoD (IC807_03955); purine-nucleoside/S-methyl-5'-thioadenosine phosphorylase / adenosine deaminase: pgeF.
6. Hypoxanthine <=> Xanthine. Reaction R01768 or R01769. No gene is listed for this step.
7. Xanthine <=> Urate. Reaction R02103 or R02107. No gene is listed for this step.

## Reaction sequence 74
1. Chorismate <=> Prephenate (R01715, EC 5.4.99.5). Catalysed by chorismate mutase: aroH (IC807_07180); chorismate mutase: IC807_09165; 3-deoxy-7-phosphoheptulonate synthase / chorismate mutase: IC807_10230.
2. Prephenate <=> Phenylpyruvate. Prephenate <=> Phenylpyruvate + H2O + CO2 (R01373, EC 4.2.1.51). Catalysed by prephenate dehydratase: pheA (IC807_09160).
3. Phenylpyruvate <=> L-Phenylalanine. L-Phenylalanine + 2-Oxoglutarate <=> Phenylpyruvate + L-Glutamate (R00694, EC 2.6.1.1, 2.6.1.9). Catalysed by aspartate aminotransferase: IC807_07020; histidinol-phosphate aminotransferase: IC807_07145.

## Reaction sequence 75
1. Chorismate <=> Prephenate. Reaction R01715 (aroH, IC807_09165, IC807_10230), as in step 1 of reaction sequence 74.
2. Prephenate <=> 3-(4-Hydroxyphenyl)pyruvate. Prephenate + NAD+ <=> 3-(4-Hydroxyphenyl)pyruvate + CO2 + NADH + H+ (R01728, EC 1.3.1.12). Catalysed by prephenate dehydrogenase: IC807_07140.
3. 3-(4-Hydroxyphenyl)pyruvate <=> L-Tyrosine. L-Tyrosine + 2-Oxoglutarate <=> 3-(4-Hydroxyphenyl)pyruvate + L-Glutamate (R00734, EC 2.6.1.1, 2.6.1.9). Catalysed by aspartate aminotransferase: IC807_07020; histidinol-phosphate aminotransferase: IC807_07145.

## Reaction sequence 76
1. Dimethylallyl diphosphate + Isopentenyl diphosphate <=> Geranyl diphosphate. Dimethylallyl diphosphate + Isopentenyl diphosphate <=> Diphosphate + Geranyl diphosphate (R01658, EC 2.5.1.1). Catalysed by geranylgeranyl diphosphate synthase, type II: IC807_08115.
2. Geranyl diphosphate + Isopentenyl diphosphate <=> trans,trans-Farnesyl diphosphate. Geranyl diphosphate + Isopentenyl diphosphate <=> Diphosphate + trans,trans-Farnesyl diphosphate (R02003, EC 2.5.1.10). Catalysed by geranylgeranyl diphosphate synthase, type II: IC807_08115.
3. trans,trans-Farnesyl diphosphate + Isopentenyl diphosphate <=> Geranylgeranyl diphosphate. trans,trans-Farnesyl diphosphate + Isopentenyl diphosphate <=> Diphosphate + Geranylgeranyl diphosphate (R02061, EC 2.5.1.29). Catalysed by geranylgeranyl diphosphate synthase, type II: IC807_08115.

## Reaction sequence 77 (genes listed for only part of it)
1. Tetrahydrofolate <=> 5,10-Methylenetetrahydrofolate. 5,10-Methylenetetrahydrofolate + Glycine + H2O <=> Tetrahydrofolate + L-Serine (R00945, EC 2.1.2.1). Catalysed by glycine hydroxymethyltransferase: IC807_12875.
2. 5,10-Methylenetetrahydrofolate <=> 5,10-Methenyltetrahydrofolate. 5,10-Methylenetetrahydrofolate + NADP+ <=> 5,10-Methenyltetrahydrofolate + NADPH (R01220, EC 1.5.1.5). Catalysed by methylenetetrahydrofolate dehydrogenase (NADP+) / methenyltetrahydrofolate cyclohydrolase: folD (IC807_08130).
3. 5,10-Methenyltetrahydrofolate <=> 10-Formyltetrahydrofolate. 5,10-Methenyltetrahydrofolate + H2O <=> 10-Formyltetrahydrofolate + H+ (R01655, EC 3.5.4.9). Catalysed by methylenetetrahydrofolate dehydrogenase (NADP+) / methenyltetrahydrofolate cyclohydrolase: folD.
4. 10-Formyltetrahydrofolate <=> Tetrahydrofolate. Reaction R00943. No gene is listed for this step.

## Reaction sequence 78
1. Propanoyl-CoA <=> (S)-Methylmalonyl-CoA. ATP + Propanoyl-CoA + HCO3- <=> ADP + Orthophosphate + (S)-Methylmalonyl-CoA (R01859, EC 6.4.1.3). Catalysed by propionyl-CoA carboxylase beta subunit: IC807_07840.
2. (S)-Methylmalonyl-CoA <=> (R)-Methylmalonyl-CoA. (R)-Methylmalonyl-CoA <=> (S)-Methylmalonyl-CoA (R02765, EC 5.1.99.1). Catalysed by methylmalonyl-CoA/ethylmalonyl-CoA epimerase: mce (IC807_07845).
3. (R)-Methylmalonyl-CoA <=> Succinyl-CoA (R00833, EC 5.4.99.2). Catalysed by methylmalonyl-CoA mutase: scpA (IC807_08000), IC807_08005.

## Reaction sequence 79 (genes listed for only part of it)
1. Pyruvate <=> (R)-2-Methylmalate. Reaction R07399. No gene is listed for this step.
2. (R)-2-Methylmalate <=> 2-Methylmaleate. (R)-2-Methylmalate <=> 2-Methylmaleate + H2O (R03896, EC 4.2.1.35). Catalysed by 3-isopropylmalate/(R)-2-methylmalate dehydratase large subunit: leuC; 3-isopropylmalate/(R)-2-methylmalate dehydratase small subunit: leuD.
3. 2-Methylmaleate <=> D-erythro-3-Methylmalate. 2-Methylmaleate + H2O <=> D-erythro-3-Methylmalate (R03898, EC 4.2.1.35). Catalysed by 3-isopropylmalate/(R)-2-methylmalate dehydratase large subunit: leuC; 3-isopropylmalate/(R)-2-methylmalate dehydratase small subunit: leuD.
4. D-erythro-3-Methylmalate <=> 2-Oxobutanoate. 2-Oxobutanoate + CO2 + NADH + H+ <=> D-erythro-3-Methylmalate + NAD+ (R00994, EC 1.1.1.85). Catalysed by 3-isopropylmalate dehydrogenase: leuB.

## Reaction sequence 80 (genes listed for only part of it)
1. D-Glucose 1-phosphate <=> dTDP-glucose. Reaction R02328. No gene is listed for this step.
2. dTDP-glucose <=> dTDP-4-oxo-6-deoxy-D-glucose. dTDP-glucose <=> dTDP-4-oxo-6-deoxy-D-glucose + H2O (R06513, EC 4.2.1.46). Catalysed by dTDP-glucose 4,6-dehydratase: rfbB (IC807_12590).
3. dTDP-4-oxo-6-deoxy-D-glucose <=> dTDP-4-dehydro-beta-L-rhamnose (R06514, EC 5.1.3.13). Catalysed by dTDP-4-dehydrorhamnose 3,5-epimerase: rfbC (IC807_11715), rfbC (IC807_12595).
4. dTDP-4-dehydro-beta-L-rhamnose <=> dTDP-L-rhamnose. dTDP-L-rhamnose + NADP+ <=> dTDP-4-dehydro-beta-L-rhamnose + NADPH + H+ (R02777, EC 1.1.1.133). Catalysed by dTDP-4-dehydrorhamnose reductase: rfbD (IC807_11695), rfbD (IC807_12585).

## Reaction sequence 81 (genes listed for only part of it)
1. UDP-N-acetyl-alpha-D-glucosamine <=> UDP-N-acetyl-2-amino-2-deoxy-D-glucuronate. UDP-N-acetyl-alpha-D-glucosamine + 2 NAD+ + H2O <=> UDP-N-acetyl-2-amino-2-deoxy-D-glucuronate + 2 NADH + 2 H+ (R00421, EC 1.1.1.136). Catalysed by UDP-N-acetyl-D-glucosamine dehydrogenase: IC807_11895.
2. UDP-N-acetyl-2-amino-2-deoxy-D-glucuronate <=> UDP-2-acetamido-2-deoxy-alpha-D-ribo-hex-3-uluronate. UDP-N-acetyl-2-amino-2-deoxy-D-glucuronate + NAD+ <=> UDP-2-acetamido-2-deoxy-alpha-D-ribo-hex-3-uluronate + NADH + H+ (R10140, EC 1.1.1.335). Catalysed by UDP-N-acetyl-2-amino-2-deoxyglucuronate dehydrogenase: IC807_11900.
3. UDP-2-acetamido-2-deoxy-alpha-D-ribo-hex-3-uluronate <=> UDP-2-acetamido-3-amino-2,3-dideoxy-alpha-D-glucuronate. Reaction R10141. No gene is listed for this step.
4. UDP-2-acetamido-3-amino-2,3-dideoxy-alpha-D-glucuronate <=> UDP-2,3-diacetamido-2,3-dideoxy-alpha-D-glucuronate. Reaction R10100. No gene is listed for this step.
5. UDP-2,3-diacetamido-2,3-dideoxy-alpha-D-glucuronate <=> UDP-2,3-diacetamido-2,3-dideoxy-alpha-D-mannuronate (R09600, EC 5.1.3.23). Catalysed by UDP-GlcNAc3NAcA epimerase: wecB (IC807_11880).

## Reaction sequence 82 (genes listed for only part of it)
1. 3-Phospho-D-glycerate <=> 3-Phosphonooxypyruvate. 3-Phospho-D-glycerate + NAD+ <=> 3-Phosphonooxypyruvate + NADH + H+ (R01513, EC 1.1.1.95). Catalysed by D-3-phosphoglycerate dehydrogenase / 2-oxoglutarate reductase: IC807_07400.
2. 3-Phosphonooxypyruvate <=> O-Phospho-L-serine. O-Phospho-L-serine + 2-Oxoglutarate <=> 3-Phosphonooxypyruvate + L-Glutamate (R04173, EC 2.6.1.52). Catalysed by phosphoserine aminotransferase: serC (IC807_16795).
3. O-Phospho-L-serine <=> L-Serine. Reaction R00582. No gene is listed for this step.

## Reaction sequence 83 (genes listed for only part of it)
1. Triacylglycerol <=> 1,2-Diacyl-sn-glycerol. Triacylglycerol + H2O <=> 1,2-Diacyl-sn-glycerol + Fatty acid (R02250, EC 3.1.1.3). Catalysed by triacylglycerol lipase: IC807_06045.
2. 1,2-Diacyl-sn-glycerol <=> 1-Acylglycerol. 1,2-Diacyl-sn-glycerol + H2O <=> 1-Acylglycerol + Fatty acid (R02687, EC 3.1.1.3). Catalysed by triacylglycerol lipase: IC807_06045.
3. 1-Acylglycerol <=> Glycerol. Reaction R01351. No gene is listed for this step.

## Reaction sequence 84
1. Starch <=> D-Glucose 1-phosphate. Starch + Orthophosphate <=> Amylose + D-Glucose 1-phosphate (R02111, EC 2.4.1.1). Catalysed by glycogen phosphorylase: IC807_10560; pullulanase: pulA (IC807_10305).
2. D-Glucose 1-phosphate <=> D-Glucose 6-phosphate (R08639, EC 5.4.2.2). Catalysed by phosphoglucomutase: IC807_16390; phosphomannomutase / phosphoglucomutase: IC807_15510.

## Reaction sequence 85 (genes listed for only part of it)
1. GMP <=> Guanosine. GMP + H2O <=> Guanosine + Orthophosphate (R01227, EC 3.1.3.5). Catalysed by 5'-nucleotidase: IC807_04980.
2. Guanosine <=> Guanine. Guanosine + Orthophosphate <=> Guanine + alpha-D-Ribose 1-phosphate (R02147, EC 2.4.2.1). Catalysed by purine-nucleoside phosphorylase: IC807_07675; purine-nucleoside phosphorylase: deoD; purine-nucleoside/S-methyl-5'-thioadenosine phosphorylase / adenosine deaminase: pgeF.
3. Guanine <=> Xanthine. Reaction R01676. No gene is listed for this step.
4. Xanthine <=> Urate. Reaction R02103 or R02107. No gene is listed for this step.

## Further reactions
  3-Hydroxypropionyl-CoA <=> Propenoyl-CoA. 3-Hydroxypropionyl-CoA <=> Propenoyl-CoA + H2O (R03045, EC 4.2.1.17). Catalysed by enoyl-CoA hydratase: IC807_06180.
  Propenoyl-CoA <=> Propanoyl-CoA. Propanoyl-CoA + NADP+ <=> Propenoyl-CoA + NADPH + H+ (R00919, EC 1.3.1.-). Catalysed by acrylyl-CoA reductase (NADPH): IC807_03005.
  3-Oxo-OPC8-CoA <=> OPC6-CoA. OPC6-CoA + Acetyl-CoA <=> CoA + 3-Oxo-OPC8-CoA (R07891, EC 2.3.1.16). Catalysed by acetyl-CoA acyltransferase: IC807_02220, IC807_10070, IC807_11190.
  3-Oxo-OPC6-CoA <=> OPC4-CoA. OPC4-CoA + Acetyl-CoA <=> CoA + 3-Oxo-OPC6-CoA (R07895, EC 2.3.1.16). Catalysed by acetyl-CoA acyltransferase: IC807_02220, IC807_10070, IC807_11190.
  3-Oxo-OPC4-CoA <=> (+)-7-Isojasmonic acid CoA. (+)-7-Isojasmonic acid CoA + Acetyl-CoA <=> CoA + 3-Oxo-OPC4-CoA (R07899, EC 2.3.1.16). Catalysed by acetyl-CoA acyltransferase: IC807_02220, IC807_10070, IC807_11190.
  Pyruvate <=> Oxaloacetate. ATP + Pyruvate + HCO3- <=> ADP + Orthophosphate + Oxaloacetate (R00344, EC 6.4.1.1). Catalysed by pyruvate carboxylase: pyc (IC807_01060).
  (R)-3-Hydroxybutanoyl-CoA <=> Crotonoyl-CoA. (R)-3-Hydroxybutanoyl-CoA <=> Crotonoyl-CoA + H2O (R03027, EC 4.2.1.55). Catalysed by 3-hydroxybutyryl-CoA dehydratase: IC807_04635, IC807_06700.
  (2S)-Ethylmalonyl-CoA <=> (2R)-Ethylmalonyl-CoA (R09979, EC 5.1.99.1). Catalysed by methylmalonyl-CoA/ethylmalonyl-CoA epimerase: mce.
  2-Oxoglutarate <=> L-Glutamate. L-Glutamate + NADP+ + H2O <=> 2-Oxoglutarate + Ammonia + NADPH + H+ (R00248, EC 1.4.1.13). Catalysed by glutamate synthase (NADPH) large chain: gltB (IC807_03015); glutamate synthase (NADPH) small chain: IC807_03020.
  D-Erythrose 4-phosphate + Glycerone phosphate <=> Sedoheptulose 1,7-bisphosphate. Sedoheptulose 1,7-bisphosphate <=> Glycerone phosphate + D-Erythrose 4-phosphate (R01829, EC 4.1.2.13). Catalysed by fructose-bisphosphate aldolase, class II: IC807_12965.
  Hydroxypyruvate <=> D-Glycerate. D-Glycerate + NAD+ <=> Hydroxypyruvate + NADH + H+ (R01388, EC 1.1.1.26). Catalysed by glyoxylate reductase: IC807_10970.
  D-Glycerate <=> 2-Phospho-D-glycerate. D-Glycerate + ATP <=> 2-Phospho-D-glycerate + ADP (R08572, EC 2.7.1.165). Catalysed by glycerate 2-kinase: IC807_13315.
  Glycolate + Oxygen <=> Glyoxylate + Hydrogen peroxide (R00475, EC 1.1.3.15). Catalysed by glycolate dehydrogenase FAD-linked subunit: IC807_03710, glcD (IC807_15675); glycolate dehydrogenase FAD-binding subunit: IC807_03700; glycolate dehydrogenase iron-sulfur subunit: IC807_03705, IC807_15680.
  Uridine <=> alpha-D-Ribose 1-phosphate. Uridine + Orthophosphate <=> Uracil + alpha-D-Ribose 1-phosphate (R01876, EC 2.4.2.2). Catalysed by pyrimidine-nucleoside phosphorylase: IC807_07670.
  2-Methoxy-6-all-trans-polyprenyl-1,4-benzoquinol <=> 5-Methoxy-2-methyl-3-(all-trans-polyprenyl)benzene-1,4-diol. S-Adenosyl-L-methionine + 2-Methoxy-6-all-trans-polyprenyl-1,4-benzoquinol <=> S-Adenosyl-L-homocysteine + 5-Methoxy-2-methyl-3-(all-trans-polyprenyl)benzene-1,4-diol (R09737, EC 2.1.1.201). Catalysed by demethylmenaquinone methyltransferase / 2-methoxy-6-polyprenyl-1,4-benzoquinol methylase: menG.
  Xylitol <=> D-Xylulose. Xylitol + NAD+ <=> D-Xylulose + NADH + H+ (R01896, EC 1.1.1.14). Catalysed by L-iditol 2-dehydrogenase: IC807_06315.
  D-Xylulose <=> D-Xylulose 5-phosphate. ATP + D-Xylulose <=> ADP + D-Xylulose 5-phosphate (R01639, EC 2.7.1.17). Catalysed by xylulokinase: xylB (IC807_05545).
  trans-3-Hydroxycinnamate <=> trans-2,3-Dihydroxycinnamate. trans-3-Hydroxycinnamate + Oxygen + NADH + H+ <=> trans-2,3-Dihydroxycinnamate + H2O + NAD+ (R06787, EC 1.14.13.127). Catalysed by 3-(3-hydroxy-phenyl)propionate hydroxylase: IC807_03325, IC807_03430.
  L-Formylkynurenine <=> L-Kynurenine. L-Formylkynurenine + H2O <=> Formate + L-Kynurenine (R01959, EC 3.5.1.9). Catalysed by arylformamidase: IC807_07780.
  Oxaloacetate <=> L-Aspartate. L-Aspartate + 2-Oxoglutarate <=> Oxaloacetate + L-Glutamate (R00355, EC 2.6.1.1). Catalysed by aspartate aminotransferase: IC807_07020.
  Anthraniloyl-CoA <=> 2-Methylquinolin-4-ol. Anthraniloyl-CoA + 2 Malonyl-CoA <=> 2-Methylquinolin-4-ol + 3 CO2 + 3 CoA (R12049, EC 2.3.1.-). Catalysed by acyl carrier protein: IC807_01560.
  Indoleglycerol phosphate <=> Indole. Indoleglycerol phosphate <=> Indole + D-Glyceraldehyde 3-phosphate (R02340, EC 4.2.1.20). Catalysed by tryptophan synthase alpha chain: IC807_07150; tryptophan synthase beta chain: trpB.
  2,3,4,5-Tetrahydrodipicolinate <=> LL-2,6-Diaminoheptanedioate. LL-2,6-Diaminoheptanedioate + 2-Oxoglutarate <=> 2,3,4,5-Tetrahydrodipicolinate + L-Glutamate + H2O (R07613, EC 2.6.1.83). Catalysed by LL-diaminopimelate aminotransferase: IC807_05055, IC807_15550.
  Acetate <=> Acetyl-CoA. ATP + Acetate + CoA <=> AMP + Diphosphate + Acetyl-CoA (R00235, EC 6.2.1.1). Catalysed by acetyl-CoA synthetase: IC807_10010, IC807_10150, acsA (IC807_10205).
  2-Amino-3-carboxymuconate semialdehyde <=> 2-Aminomuconate semialdehyde. 2-Amino-3-carboxymuconate semialdehyde <=> 2-Aminomuconate semialdehyde + CO2 (R04323, EC 4.1.1.45). Catalysed by aminocarboxymuconate-semialdehyde decarboxylase: IC807_03340.
  2-Aminomuconate semialdehyde <=> 2-Aminomuconate. 2-Aminomuconate semialdehyde + NAD+ + H2O <=> 2-Aminomuconate + H+ + NADH (R03889, EC 1.2.1.32). Catalysed by aminomuconate-semialdehyde/2-hydroxymuconate-6-semialdehyde dehydrogenase: IC807_03350.
  5,10-Methylenetetrahydrofolate <=> 5-Methyltetrahydrofolate. 5-Methyltetrahydrofolate + NAD+ <=> 5,10-Methylenetetrahydrofolate + NADH + H+ (R07168, EC 1.5.1.54). Catalysed by methionine synthase / methylenetetrahydrofolate reductase (NADH): IC807_17215.
  2-Oxo-3-hydroxy-4-phosphobutanoate <=> O-Phospho-4-hydroxy-L-threonine. O-Phospho-4-hydroxy-L-threonine + 2-Oxoglutarate <=> 2-Oxo-3-hydroxy-4-phosphobutanoate + L-Glutamate (R05085, EC 2.6.1.52). Catalysed by phosphoserine aminotransferase: serC.
  Thiamin monophosphate <=> Thiamine. Thiamin monophosphate + H2O <=> Thiamine + Orthophosphate (R02135, EC 3.1.3.1, 3.1.3.100). Catalysed by alkaline phosphatase: IC807_09725; ribosome biogenesis GTPase / thiamine phosphate phosphatase: rsgA (IC807_01490).
  Thiamine <=> Thiamin diphosphate. ATP + Thiamine <=> AMP + Thiamin diphosphate (R00619, EC 2.7.6.2). Catalysed by thiamine pyrophosphokinase: IC807_01500.
  UDP-N-acetyl-alpha-D-glucosamine <=> UDP-2-acetamido-4-dehydro-2,6-dideoxyglucose. UDP-N-acetyl-alpha-D-glucosamine <=> UDP-2-acetamido-4-dehydro-2,6-dideoxyglucose + H2O (R10266, EC 4.2.1.135). Catalysed by UDP-N-acetylglucosamine 4,6-dehydratase: IC807_12635.
  2-trans,6-trans-Farnesal <=> Farnesoic acid. 2-trans,6-trans-Farnesal + NAD+ + H2O <=> Farnesoic acid + NADH + H+ (R08146, EC 1.2.1.3). Catalysed by aldehyde dehydrogenase (NAD+): IC807_03410, IC807_06170.
  3-Ureidopropionate <=> beta-Alanine. 3-Ureidopropionate + H2O <=> beta-Alanine + CO2 + Ammonia (R00905, EC 3.5.1.6). Catalysed by beta-ureidopropionase / N-carbamoyl-L-amino-acid hydrolase: IC807_12305.
  (R)-3-Ureidoisobutyrate <=> (R)-3-Amino-2-methylpropanoate. (R)-3-Ureidoisobutyrate + H2O <=> (R)-3-Amino-2-methylpropanoate + CO2 + Ammonia (R04666, EC 3.5.1.6). Catalysed by beta-ureidopropionase / N-carbamoyl-L-amino-acid hydrolase: IC807_12305.
  L-Threonine <=> 2-Oxobutanoate. L-Threonine <=> 2-Oxobutanoate + Ammonia (R00996, EC 4.3.1.19). Catalysed by threonine dehydratase: IC807_04020, ilvA (IC807_05025).
  7,8-Dihydroneopterin 3'-triphosphate <=> 6-Pyruvoyltetrahydropterin. 7,8-Dihydroneopterin 3'-triphosphate <=> 6-Pyruvoyltetrahydropterin + Triphosphate (R04286, EC 4.2.3.12). Catalysed by 6-pyruvoyltetrahydropterin/6-carboxytetrahydropterin synthase: queD.
  (2S)-3-Sulfolactaldehyde <=> (S)-3-Sulfolactate. (2S)-3-Sulfolactaldehyde + NADP+ + H2O <=> (S)-3-Sulfolactate + NADPH + H+ (R11678, EC 1.2.1.97). Catalysed by 3-sulfolactaldehyde dehydrogenase: IC807_05780.
  Ammonia <=> L-Glutamine. ATP + L-Glutamate + Ammonia <=> ADP + Orthophosphate + L-Glutamine (R00253, EC 6.3.1.2). Catalysed by glutamine synthetase: glnA (IC807_02255), glnA (IC807_04255).
  (2R)-O-Phospho-3-sulfolactate <=> (2R)-3-Sulfolactate. (2R)-O-Phospho-3-sulfolactate + H2O <=> (2R)-3-Sulfolactate + Orthophosphate (R05789, EC 3.1.3.71). Catalysed by 2-phosphosulfolactate phosphatase: IC807_00835.
  (2R)-3-Sulfolactate <=> 3-Sulfopyruvate. (2R)-3-Sulfolactate + NAD+ <=> 3-Sulfopyruvate + NADH + H+ (R07136, EC 1.1.1.37). Catalysed by malate dehydrogenase: mdh.
  L-Arginine <=> L-Ornithine + Urea. L-Arginine + H2O <=> L-Ornithine + Urea (R00551, EC 3.5.3.1). Catalysed by arginase: rocF (IC807_14390).
  L-Tyrosine <=> 3-(4-Hydroxyphenyl)pyruvate. L-Tyrosine + H2O + Oxygen <=> 3-(4-Hydroxyphenyl)pyruvate + Ammonia + Hydrogen peroxide (R00729, EC 1.4.3.2). Catalysed by L-amino-acid oxidase: IC807_15060.
  Propanoyl-CoA <=> Propenoyl-CoA. Electron-transferring flavoprotein + Propanoyl-CoA <=> Reduced electron-transferring flavoprotein + Propenoyl-CoA (R04432, EC 1.3.8.1). Catalysed by butyryl-CoA dehydrogenase: IC807_13000.
  3-Oxopropanoate <=> Acetyl-CoA. 3-Oxopropanoate + CoA + NAD+ <=> Acetyl-CoA + CO2 + NADH + H+ (R00705, EC 1.2.1.18, 1.2.1.27). Catalysed by malonate-semialdehyde dehydrogenase (acetylating) / methylmalonate-semialdehyde dehydrogenase: IC807_05970.
  3-Oxopropanoate <=> Acetyl-CoA. 3-Oxopropanoate + CoA + NADP+ <=> Acetyl-CoA + CO2 + NADPH + H+ (R00706, EC 1.2.1.18). Catalysed by malonate-semialdehyde dehydrogenase (acetylating) / methylmalonate-semialdehyde dehydrogenase: IC807_05970.
  O-Phospho-L-homoserine <=> L-Threonine. O-Phospho-L-homoserine + H2O <=> L-Threonine + Orthophosphate (R01466, EC 4.2.3.1). Catalysed by threonine synthase: IC807_04970, IC807_10960.
  L-Ribulose 5-phosphate <=> D-Xylulose 5-phosphate (R05850, EC 5.1.3.4). Catalysed by L-ribulose-5-phosphate 4-epimerase: araD (IC807_05760).
  D-Galacturonate <=> D-Tagaturonate (R01983, EC 5.3.1.12). Catalysed by glucuronate isomerase: uxaC.
  Acetoacetate <=> (R)-3-Hydroxybutanoate. (R)-3-Hydroxybutanoate + NAD+ <=> Acetoacetate + NADH + H+ (R01361, EC 1.1.1.30). Catalysed by 3-hydroxybutyrate dehydrogenase: IC807_06030.
  L-Serine <=> Pyruvate. L-Serine <=> Pyruvate + Ammonia (R00220, EC 4.3.1.17, 4.3.1.19). Catalysed by L-serine dehydratase: sdaAB (IC807_01525), sdaAA (IC807_01530); threonine dehydratase: IC807_04020, ilvA.
  3-Aminopropanal <=> beta-Alanine. 3-Aminopropanal + NAD+ + H2O <=> beta-Alanine + NADH + H+ (R00904, EC 1.2.1.3). Catalysed by aldehyde dehydrogenase (NAD+): IC807_03410, IC807_06170.
  8-Amino-7-(carboxyamino)nonanoate <=> Dethiobiotin. 8-Amino-7-(carboxyamino)nonanoate + ATP <=> Dethiobiotin + ADP + Orthophosphate (R12934, EC 6.3.3.3). Catalysed by dethiobiotin synthetase: bioD.
  Decaprenol phosphate + UDP-N-acetyl-D-glucosamine <=> GlcNAc-pyrophosphoryldecaprenol. UDP-N-acetyl-D-glucosamine + Decaprenol phosphate <=> UMP + GlcNAc-pyrophosphoryldecaprenol (R12075, EC 2.7.8.35). Catalysed by UDP-GlcNAc:undecaprenyl-phosphate/decaprenyl-phosphate GlcNAc-1-phosphate transferase: IC807_11915.
  1D-myo-Inositol 3-phosphate <=> myo-Inositol. 1D-myo-Inositol 3-phosphate + H2O <=> myo-Inositol + Orthophosphate (R01187, EC 3.1.3.25). Catalysed by myo-inositol-1(or 4)-monophosphatase: IC807_01000.
  N4-Acetylaminobutanal <=> 4-Acetamidobutanoate. N4-Acetylaminobutanal + NAD+ + H2O <=> 4-Acetamidobutanoate + NADH + H+ (R05050, EC 1.2.1.3). Catalysed by aldehyde dehydrogenase (NAD+): IC807_03410, IC807_06170.
  1-Acyl-sn-glycerol 3-phosphate <=> Phosphatidate. Phosphatidate + CoA <=> 1-Acyl-sn-glycerol 3-phosphate + Acyl-CoA (R02241, EC 2.3.1.51). Catalysed by 1-acyl-sn-glycerol-3-phosphate acyltransferase: IC807_07285.

This pathway is Metabolic pathways - Geobacillus zalihae.
KEGG pathway gza01100
